Glucosinolate biosynthesis in Enterococcus sp. HSIEG1
Subsystem of 1316414.3 (emmamglass/PATHGENN), a genome-scale metabolic model of Enterococcus sp. HSIEG1. It holds 6 reactions and 2 genes.
The model file names no subsystems; reactions are grouped by the subsystem or pathway that their identifiers have in BiGG, VMH, KEGG or MetaCyc, so a group may be only a fragment of its pathway.
Identifiers like ecas:ECBG_00627 are KEGG genes, often of other species, which seem to stand in for this genome's matching genes.

1. 2-(2'-methylthio)ethylmalate hydroxymutase (rxn13975_c), EC 5.4.4.-
   2-(2'-Methylthio)ethylmalate <=> 3-(2'-Methylthio)ethylmalate  (cytosol)
   Genes: ecas:ECBG_00627 or ega:AL523_15350

2. 2-(3'-methylthio)heptylmalate hydroxymutase (rxn14156_c), EC 5.4.4.-
   2-(7'-Methylthio)heptylmalate <=> 3-(7'-Methylthio)heptylmalate  (cytosol)
   Genes: ecas:ECBG_00627 or ega:AL523_15350

3. 2-(3'-methylthio)butylmalate hydroxymutase (rxn14059_c), EC 5.4.4.-
   2-(4'-Methylthio)butylmalate <=> 3-(4'-Methylthio)butylmalate  (cytosol)
   Genes: ecas:ECBG_00627 or ega:AL523_15350

4. 2-(3'-methylthio)pentylmalate hydroxymutase (rxn14278_c), EC 5.4.4.-
   2-(5'-Methylthio)pentylmalate <=> 3-(5'-Methylthio)pentylmalate  (cytosol)
   Genes: ecas:ECBG_00627 or ega:AL523_15350

5. 2-(3'-methylthio)hexylmalate hydroxymutase (rxn13995_c), EC 5.4.4.-
   2-(6'-Methylthio)hexylmalate <=> 3-(6'-Methylthio)hexylmalate  (cytosol)
   Genes: ecas:ECBG_00627 or ega:AL523_15350

6. 2-(3'-methylthio)propylmalate hydroxymutase (rxn14248_c), EC 5.4.4.-
   2-(3'-Methylthio)propylmalate <=> 3-(3'-Methylthio)propylmalate  (cytosol)
   Genes: ecas:ECBG_00627 or ega:AL523_15350

Genes: ecas:ECBG_00627, ega:AL523_15350